filtered-Reactions.tbl (DriesClose/Validation-PaRMMoSaHN): superoxide radicals degradation
Organism: an organism or community that the file does not name
3 reactions and 1 gene.

1. hydrogen-peroxide:hydrogen-peroxide oxidoreductase, EC 1.11.1.6, 1.11.1.21
   2 H2O2 → 2 H2O + O2  (cytosol)
   Genes: BCPNCO_04695

2. methanol:hydrogen-peroxide oxidoreductase, EC 1.11.1.6, 1.11.1.21
   H2O2 + Methanol → 2 H2O + Formaldehyde  (cytosol)
   Genes: BCPNCO_04695

3. Hydorogen-peroxide:hydrogen-peroxide oxidoreductase, EC 1.11.1.6, 1.11.1.21
   4 O2 + 2 3-Hydroxyanthranilate → 2 H+ + 2 H2O2 + 2 O2- + Cinnavalininate  (cytosol)
   Genes: BCPNCO_04695